One subsystem of C_reinhardtii_iCre1355_auto (ankueken/network_reduction_by_balanced_complexes), a genome-scale metabolic model of Chlamydomonas reinhardtii: 8 reactions and 9 genes.

1. 3-(4-Hydroxyphenyl)pyruvate keto-enol-isomerase, EC 5.3.2.1, 5.3.2.6
   3-(4-Hydroxyphenyl)pyruvate => 2-Hydroxy-3-(4-hydroxyphenyl)propenoate  (cytosol)
   Genes: Cre17.g700100.t1.1

2. 3-(4-Hydroxyphenyl)pyruvate keto-enol-isomerase, EC 5.3.2.1, 5.3.2.6
   2-Hydroxy-3-(4-hydroxyphenyl)propenoate => 3-(4-Hydroxyphenyl)pyruvate  (cytosol)
   Genes: Cre17.g700100.t1.1

3. p-hydroxyphenylpyruvate dioxygenase
   3-(4-Hydroxyphenyl)pyruvate + O2 => CO2 + Homogentisate  (cytosol)
   Genes: Cre09.g398993.t1.1 or Cre09.g399030.t1.1

4. homogentisate 1,2-dioxygenase
   Homogentisate + O2 => 4-Maleylacetoacetate + H+  (cytosol)
   Genes: Cre02.g091200.t1.1

5. maleylacetoacetate isomerase
   4-Maleylacetoacetate => 4-Fumarylacetoacetate  (cytosol)
   Genes: Cre11.g467690.t1.1

6. fumarylacetoacetase
   4-Fumarylacetoacetate + H2O => Acetoacetate + Fumarate + H+  (cytosol)
   Genes: Cre17.g732802.t1.1

7. L-tyrosine:2-oxoglutarate aminotransferase
   3-(4-Hydroxyphenyl)pyruvate + L-Glutamate => 2-Oxoglutarate + L-Tyrosine  (cytosol)
   Genes: Cre02.g097900.t1.2 or Cre09.g387726.t1.1 or Cre02.g147302.t1.1

8. L-tyrosine:2-oxoglutarate aminotransferase
   2-Oxoglutarate + L-Tyrosine => 3-(4-Hydroxyphenyl)pyruvate + L-Glutamate  (cytosol)
   Genes: Cre02.g097900.t1.2 or Cre09.g387726.t1.1 or Cre02.g147302.t1.1

Genes: Cre17.g700100.t1.1, Cre02.g097900.t1.2, Cre09.g387726.t1.1, Cre02.g147302.t1.1, Cre17.g732802.t1.1, Cre02.g091200.t1.1, Cre09.g398993.t1.1, Cre09.g399030.t1.1, Cre11.g467690.t1.1

Subsystem: Tyrosine metabolism